(S)-propane-1,2-diol degradation in an organism or community that the file does not name
Subsystem of filtered-Reactions.tbl (DriesClose/Validation-PaRMMoSaHN), a genome-scale metabolic model of an organism or community that the file does not name. It holds 21 reactions and 10 genes.

reaction | equation | compartment | EC | gene rule | PMID
Ethanol:NAD+ oxidoreductase | NAD + Ethanol <-> H+ + NADH + Acetaldehyde | cytosol | 1.1.1.1 | OCPOBL_06535 or OCPOBL_15640 | -
Glycerol:NAD+ oxidoreductase | NAD + Glycerol <-> H+ + NADH + D-Glyceraldehyde | cytosol | 1.1.1.1 | OCPOBL_06535 or OCPOBL_15640 or OCPOBL_23490 | -
Retinol:NAD+ oxidoreductase | NAD + Retinol <-> H+ + NADH + Retinal | cytosol | 1.1.1.1 | OCPOBL_06535 or OCPOBL_15640 | -
Propane-1,2-diol hydro-lyase | 1,2-Propanediol -> H2O + Propanal | cytosol | 4.2.1.28 | OCPOBL_06600 | -
Propane-1,3-diol:NAD+ 1-oxidoreductase | H+ + NADH + Propanal <-> NAD + Optal | cytosol | 1.1.1.1 | OCPOBL_06535 or OCPOBL_10960 or OCPOBL_14770 or OCPOBL_15640 or OCPOBL_18875 | -
Phenylethylalcohol:NAD+ oxidoreductase | NAD + 2-phenylethanol <-> H+ + NADH + alpha-Tolualdehyde | cytosol | 1.1.1.1 | OCPOBL_06535 or OCPOBL_15640 | -
ATP:branched-chain-fatty-acid 1-phosphotransferase | H+ + ATP + Isobutyrate <-> ADP + 2-Methylpropionyl phosphate | cytosol | 2.7.2.7, 2.7.2.1, 2.7.2.15, 2.7.2.14 | OCPOBL_05090 or OCPOBL_18940 or OCPOBL_21670 | -
4-Hydroxyphenylethanol:NAD+ oxidoreductase | NAD + Tyrosol <-> H+ + NADH + 4-Hydroxyphenylacetaldehyde | cytosol | 1.1.1.1 | OCPOBL_06535 or OCPOBL_15640 | -
rxn03282 | NAD + 5beta-Cholestane-3alpha,7alpha,26-triol <-> H+ + NADH + 3alpha,7alpha-Dihydroxy-5beta-cholestan-26-al | cytosol | 1.1.1.1 | OCPOBL_06535 or OCPOBL_15640 | -
3,4-Dihydroxyphenylethyleneglycol:NAD+ oxidoreductase | NAD + 3,4-Dihydroxyphenylethyleneglycol <-> H+ + NADH + 3,4-Dihydroxymandelaldehyde | cytosol | 1.1.1.1 | OCPOBL_06535 or OCPOBL_15640 | -
3-Methylbutanol:NAD(P) oxidoreductase | NAD + Isoamyl alcohol <-> H+ + NADH + 3-Methylbutanal | cytosol | 1.1.1.1 | OCPOBL_06535 or OCPOBL_15640 | -
1-hydroxymethylnaphthalene:NAD+ oxidoreductase | NAD + 1-Naphthalenemethanol <-> H+ + NADH + 1-Naphthaldehyde | cytosol | 1.1.1.1 | OCPOBL_06535 or OCPOBL_15640 | -
(2-naphthyl)methanol:NAD+ oxidoreductase | NAD + (2-Naphthyl)methanol <-> H+ + NADH + 2-Naphthaldehyde | cytosol | 1.1.1.1 | OCPOBL_06535 or OCPOBL_15640 | -
Trichloroethanol:NAD+ oxidoreductase | H+ + NADH + Chloral hydrate -> H2O + NAD + Trichloroethanol | cytosol | 1.1.1.1 | OCPOBL_06535 or OCPOBL_15640 | -
alcophosphamide:NAD+ oxidoreductase | H+ + NADH + Aldophosphamide <-> NAD + Alcophosphamide | cytosol | 1.1.1.1 | OCPOBL_06535 or OCPOBL_15640 | -
2-phenyl-1,3-propanediol monocarbamate:NAD+ oxidoreductase | NAD + 2-Phenyl-1,3-propanediol monocarbamate <-> H+ + NADH + 3-Carbamoyl-2-phenylpropionaldehyde | cytosol | 1.1.1.1 | OCPOBL_06535 or OCPOBL_15640 | -
4-hydroxy-5-phenyltetrahydro-1,3-oxazin-2-one:NAD+ oxidoreductase | NAD + 4-Hydroxy-5-phenyltetrahydro-1,3-oxazin-2-one <-> H+ + NADH + 5-Phenyl-1,3-oxazinane-2,4-dione | cytosol | 1.1.1.1 | OCPOBL_06535 or OCPOBL_15640 | -
trans-3-Chloro-2-propene-1-ol:NAD+ oxidoreductase | NAD + trans-3-Chloro-2-propene-1-ol <-> H+ + NADH + 3-Chloroallyl aldehyde | cytosol | 1.1.1.1 | OCPOBL_06535 or OCPOBL_15640 | -
cis-3-Chloro-2-propene-1-ol:NAD+ oxidoreductase | NAD + cis-3-Chloro-2-propene-1-ol <-> H+ + NADH + cis-3-Chloroallyl aldehyde | cytosol | 1.1.1.1 | OCPOBL_06535 or OCPOBL_15640 | -
propane-1,2-diol hydro-lyase | (R)-1,2-Propanediol -> H2O + Propanal | cytosol | 4.2.1.28 | OCPOBL_06600 | -
propane-1,2-diol hydro-lyase | (2S)-propane-1,2-diol -> H2O + Propanal | cytosol | 4.2.1.28 | OCPOBL_06600 | -

Genes: OCPOBL_06535, OCPOBL_15640, OCPOBL_23490, OCPOBL_06600, OCPOBL_10960, OCPOBL_14770, OCPOBL_18875, OCPOBL_05090, OCPOBL_18940, OCPOBL_21670